A KEGG organism pathway
Organism: Pandoraea thiooxydans (Prokaryotes > Bacteria > Betaproteobacteria > Pandoraea)
Genes are placed on KEGG's reference pathway by orthology. The organism may not use every step.

[Reaction sequence 1]
Step 1: beta-D-Glucose 6-phosphate => D-Glucono-1,5-lactone 6-phosphate. beta-D-Glucose 6-phosphate + NADP+ <=> D-Glucono-1,5-lactone 6-phosphate + NADPH + H+ (R02736, EC 1.1.1.363, 1.1.1.49). Catalysed by glucose-6-phosphate 1-dehydrogenase: ABW99_07025, ABW99_20015. Alternatively: beta-D-Glucose 6-phosphate + NAD+ <=> D-Glucono-1,5-lactone 6-phosphate + NADH + H+ (R10907, EC 1.1.1.363). Catalysed by glucose-6-phosphate 1-dehydrogenase: ABW99_07025, ABW99_20015.
Step 2: D-Glucono-1,5-lactone 6-phosphate => 6-Phospho-D-gluconate. D-Glucono-1,5-lactone 6-phosphate + H2O <=> 6-Phospho-D-gluconate (R02035, EC 3.1.1.31). Catalysed by 6-phosphogluconolactonase: ABW99_20020.
Step 3: 6-Phospho-D-gluconate => D-Ribulose 5-phosphate. 6-Phospho-D-gluconate + NADP+ <=> D-Ribulose 5-phosphate + CO2 + NADPH + H+ (R01528, EC 1.1.1.44). Catalysed by 6-phosphogluconate dehydrogenase: ABW99_07030. Alternatively: 6-Phospho-D-gluconate + NAD+ <=> D-Ribulose 5-phosphate + CO2 + NADH + H+ (R10221, EC 1.1.1.343). Catalysed by 6-phosphogluconate dehydrogenase: ABW99_07030.
Step 4: D-Ribulose 5-phosphate <=> D-Xylulose 5-phosphate (R01529, EC 5.1.3.1). Catalysed by ribulose-phosphate 3-epimerase: ABW99_18735.
Step 5: From the product of step 3: D-Ribulose 5-phosphate <=> D-Ribose 5-phosphate. D-Ribose 5-phosphate <=> D-Ribulose 5-phosphate (R01056, EC 5.3.1.6). Catalysed by ribose 5-phosphate isomerase A: ABW99_08875.
Step 6: D-Ribose 5-phosphate + D-Xylulose 5-phosphate <=> Sedoheptulose 7-phosphate + D-Glyceraldehyde 3-phosphate. Sedoheptulose 7-phosphate + D-Glyceraldehyde 3-phosphate <=> D-Ribose 5-phosphate + D-Xylulose 5-phosphate (R01641, EC 2.2.1.1). Catalysed by transketolase: ABW99_11845, ABW99_11865, ABW99_11870, ABW99_13625.
Step 7: Sedoheptulose 7-phosphate + D-Glyceraldehyde 3-phosphate <=> D-Erythrose 4-phosphate + D-Fructose 6-phosphate (R08575, EC 2.2.1.2). Catalysed by transaldolase: ABW99_07015, ABW99_08880.
Step 8: D-Erythrose 4-phosphate + D-Xylulose 5-phosphate <=> D-Fructose 6-phosphate + D-Glyceraldehyde 3-phosphate. D-Fructose 6-phosphate + D-Glyceraldehyde 3-phosphate <=> D-Erythrose 4-phosphate + D-Xylulose 5-phosphate (R01067, EC 2.2.1.1). Catalysed by transketolase: ABW99_11845, ABW99_11865, ABW99_11870, ABW99_13625.
Step 9: D-Fructose 6-phosphate <=> alpha-D-Glucose 6-phosphate. alpha-D-Glucose 6-phosphate <=> D-Fructose 6-phosphate (R13199, EC 5.3.1.9). Catalysed by glucose-6-phosphate isomerase: ABW99_07010.
Step 10: alpha-D-Glucose 6-phosphate <=> beta-D-Glucose 6-phosphate (R02739, EC 5.3.1.9). Catalysed by glucose-6-phosphate isomerase: ABW99_07010.

[Reaction sequence 2]
Step 1: alpha-D-Glucose => alpha-D-Glucose 6-phosphate. ATP + alpha-D-Glucose <=> ADP + alpha-D-Glucose 6-phosphate (R01786, EC 2.7.1.2). Catalysed by glucokinase: ABW99_20025.
Step 2: alpha-D-Glucose 6-phosphate <=> D-Fructose 6-phosphate. Reaction R13199 (ABW99_07010), as in step 9 of reaction sequence 1.
Step 3: D-Fructose 6-phosphate => D-Fructose 1,6-bisphosphate. ATP + D-Fructose 6-phosphate <=> ADP + D-Fructose 1,6-bisphosphate (R00756, EC 2.7.1.11). Catalysed by 6-phosphofructokinase 2: ABW99_09650.
Step 4: D-Fructose 1,6-bisphosphate <=> Glycerone phosphate + D-Glyceraldehyde 3-phosphate (R01068, EC 4.1.2.13). Catalysed by fructose-bisphosphate aldolase, class II: ABW99_20325.
Step 5: Glycerone phosphate <=> D-Glyceraldehyde 3-phosphate. D-Glyceraldehyde 3-phosphate <=> Glycerone phosphate (R01015, EC 5.3.1.1). Catalysed by triosephosphate isomerase (TIM): ABW99_10375.
Step 6: D-Glyceraldehyde 3-phosphate <=> 3-Phospho-D-glyceroyl phosphate. D-Glyceraldehyde 3-phosphate + Orthophosphate + NAD+ <=> 3-Phospho-D-glyceroyl phosphate + NADH + H+ (R01061, EC 1.2.1.12). Catalysed by glyceraldehyde 3-phosphate dehydrogenase (phosphorylating): ABW99_13620.
Step 7: 3-Phospho-D-glyceroyl phosphate <=> 3-Phospho-D-glycerate. ATP + 3-Phospho-D-glycerate <=> ADP + 3-Phospho-D-glyceroyl phosphate (R01512, EC 2.7.2.3). Catalysed by phosphoglycerate kinase: ABW99_20315.
Step 8: 3-Phospho-D-glycerate <=> 2-Phospho-D-glycerate. 2-Phospho-D-glycerate <=> 3-Phospho-D-glycerate (R01518, EC 5.4.2.11). Catalysed by 2,3-bisphosphoglycerate-dependent phosphoglycerate mutase: gpmA (ABW99_14560); 2,3-bisphosphoglycerate-dependent phosphoglycerate mutase: ABW99_13710.
Step 9: 2-Phospho-D-glycerate <=> Phosphoenolpyruvate. 2-Phospho-D-glycerate <=> Phosphoenolpyruvate + H2O (R00658, EC 4.2.1.11). Catalysed by enolase 1/2/3: ABW99_03165.
Step 10: Phosphoenolpyruvate => Pyruvate. ATP + Pyruvate <=> ADP + Phosphoenolpyruvate (R00200, EC 2.7.1.40). Catalysed by pyruvate kinase: ABW99_06130, ABW99_20320.

[Reaction sequence 3]
Step 1: Acetyl-CoA + Oxaloacetate <=> Citrate. Citrate + CoA <=> Acetyl-CoA + H2O + Oxaloacetate (R00351, EC 2.3.3.1, 2.3.3.5). Catalysed by citrate synthase: ABW99_10150; 2-methylcitrate synthase: ABW99_02145.
Step 2: Citrate => Isocitrate. Citrate <=> cis-Aconitate + H2O (R01325, EC 4.2.1.3). Catalysed by aconitate hydratase A / 2-methylisocitrate dehydratase: ABW99_10195. Then: Isocitrate <=> cis-Aconitate + H2O (R01900, EC 4.2.1.3). Catalysed by aconitate hydratase A / 2-methylisocitrate dehydratase: ABW99_10195. Alternatively: Citrate <=> Isocitrate (R01324, EC 4.2.1.3). Catalysed by aconitate hydratase A / 2-methylisocitrate dehydratase: ABW99_10195.
Step 3: Isocitrate => 2-Oxoglutarate. Isocitrate + NADP+ <=> Oxalosuccinate + NADPH + H+ (R01899, EC 1.1.1.42). Catalysed by isocitrate dehydrogenase: ABW99_15805, ABW99_19640. Then: Oxalosuccinate <=> 2-Oxoglutarate + CO2 (R00268, EC 1.1.1.42). Catalysed by isocitrate dehydrogenase: ABW99_15805, ABW99_19640. Alternatively: Isocitrate + NADP+ <=> 2-Oxoglutarate + CO2 + NADPH + H+ (R00267, EC 1.1.1.42). Catalysed by isocitrate dehydrogenase: ABW99_15805, ABW99_19640.
Step 4: 2-Oxoglutarate + Enzyme N6-(lipoyl)lysine => [Dihydrolipoyllysine-residue succinyltransferase] S-succinyldihydrolipoyllysine. 2-Oxoglutarate + Thiamin diphosphate <=> 3-Carboxy-1-hydroxypropyl-ThPP + CO2 (R00621, EC 1.2.4.2). Catalysed by 2-oxoglutarate dehydrogenase E1 component: ABW99_03570, ABW99_05655. Then: 3-Carboxy-1-hydroxypropyl-ThPP + Enzyme N6-(lipoyl)lysine <=> [Dihydrolipoyllysine-residue succinyltransferase] S-succinyldihydrolipoyllysine + Thiamin diphosphate (R03316, EC 1.2.4.2). Catalysed by 2-oxoglutarate dehydrogenase E1 component: ABW99_03570, ABW99_05655. Alternatively: 2-Oxoglutarate + Enzyme N6-(lipoyl)lysine <=> [Dihydrolipoyllysine-residue succinyltransferase] S-succinyldihydrolipoyllysine + CO2 (R01700, EC 1.2.4.2). Catalysed by 2-oxoglutarate dehydrogenase E1 component: ABW99_03570, ABW99_05655.
Step 5: [Dihydrolipoyllysine-residue succinyltransferase] S-succinyldihydrolipoyllysine => Succinyl-CoA + Enzyme N6-(dihydrolipoyl)lysine. Succinyl-CoA + Enzyme N6-(dihydrolipoyl)lysine <=> CoA + [Dihydrolipoyllysine-residue succinyltransferase] S-succinyldihydrolipoyllysine (R02570, EC 2.3.1.61). Catalysed by 2-oxoglutarate dehydrogenase E2 component (dihydrolipoamide succinyltransferase): ABW99_03575.
Step 6: Enzyme N6-(dihydrolipoyl)lysine => Enzyme N6-(lipoyl)lysine. Enzyme N6-(dihydrolipoyl)lysine + NAD+ <=> Enzyme N6-(lipoyl)lysine + NADH + H+ (R07618, EC 1.8.1.4). Catalysed by dihydrolipoyl dehydrogenase: ABW99_03445, ABW99_03580, ABW99_03930.
Step 7: Succinyl-CoA <=> Succinate. ATP + Succinate + CoA <=> ADP + Orthophosphate + Succinyl-CoA (R00405, EC 6.2.1.5). Catalysed by succinyl-CoA synthetase alpha subunit: ABW99_13275; succinyl-CoA synthetase beta subunit: ABW99_13280.
Step 8: Succinate <=> Fumarate. Quinone + Succinate <=> Hydroquinone + Fumarate (R02164, EC 1.3.5.1). Catalysed by succinate dehydrogenase flavoprotein subunit: ABW99_10165; succinate dehydrogenase iron-sulfur subunit: ABW99_04650, ABW99_10160; succinate dehydrogenase cytochrome b subunit: ABW99_10175; succinate dehydrogenase membrane anchor subunit: ABW99_10170; succinate dehydrogenase flavoprotein subunit: ABW99_10945; succinate dehydrogenase iron-sulfur subunit: ABW99_10905; succinate dehydrogenase subunit C: ABW99_10910; succinate dehydrogenase subunit D: ABW99_10915.
Step 9: Fumarate <=> (S)-Malate. (S)-Malate <=> Fumarate + H2O (R01082, EC 4.2.1.2). Catalysed by fumarate hydratase, class I: ABW99_00330; fumarate hydratase subunit alpha: ABW99_10935; fumarate hydratase, class II: ABW99_17070.
Step 10: (S)-Malate <=> Oxaloacetate. (S)-Malate + NAD+ <=> Oxaloacetate + NADH + H+ (R00342, EC 1.1.1.37). Catalysed by malate dehydrogenase: ABW99_10185.

[Reaction sequence 4 (genes listed for only part of it)]
Step 1: Oxaloacetate + Propanoyl-CoA <=> 2-Methylcitrate. 2-Methylcitrate + CoA <=> Propanoyl-CoA + Oxaloacetate + H2O (R00931, EC 2.3.3.5). Catalysed by 2-methylcitrate synthase: ABW99_02145.
Step 2: 2-Methylcitrate => 2-Methyl-trans-aconitate. Reaction R11263. No gene is listed for this step.
Step 3: 2-Methyl-trans-aconitate => (Z)-But-2-ene-1,2,3-tricarboxylate. Reaction R11264. No gene is listed for this step.
  Alternative to steps 2-3: 2-Methylcitrate => (Z)-But-2-ene-1,2,3-tricarboxylate. 2-Methylcitrate <=> (Z)-But-2-ene-1,2,3-tricarboxylate + H2O (R04424, EC 4.2.1.79). Catalysed by 2-methylcitrate dehydratase: ABW99_02150.
Step 4: (Z)-But-2-ene-1,2,3-tricarboxylate <=> (2S,3R)-3-Hydroxybutane-1,2,3-tricarboxylate. (2S,3R)-3-Hydroxybutane-1,2,3-tricarboxylate <=> (Z)-But-2-ene-1,2,3-tricarboxylate + H2O (R04425, EC 4.2.1.99). Catalysed by aconitate hydratase A / 2-methylisocitrate dehydratase: ABW99_10195.
Step 5: (2S,3R)-3-Hydroxybutane-1,2,3-tricarboxylate <=> Succinate. (2S,3R)-3-Hydroxybutane-1,2,3-tricarboxylate <=> Pyruvate + Succinate (R00409, EC 4.1.3.30). Catalysed by isocitrate/methylisocitrate lyase: ABW99_08545; methylisocitrate lyase: ABW99_02140.
Step 6: Succinate <=> Fumarate. Reaction R02164 (ABW99_10165, ABW99_04650, ABW99_10160, ABW99_10175, ABW99_10170, ABW99_10945, ABW99_10905, ABW99_10910, ABW99_10915), as in step 8 of reaction sequence 3.
Step 7: Fumarate <=> (S)-Malate. Reaction R01082 (ABW99_00330, ABW99_10935, ABW99_17070), as in step 9 of reaction sequence 3.
Step 8: (S)-Malate <=> Oxaloacetate. Reaction R00342 (ABW99_10185), as in step 10 of reaction sequence 3.

[Reaction sequence 5]
Step 1: Acetyl-CoA + Oxaloacetate <=> Citrate. Reaction R00351 (ABW99_10150, ABW99_02145), as in step 1 of reaction sequence 3.
Step 2: Citrate => cis-Aconitate. Reaction R01325 (ABW99_10195), as in step 2 of reaction sequence 3.
Step 3: cis-Aconitate => Isocitrate. Reaction R01900 (ABW99_10195), as in step 2 of reaction sequence 3.
Step 4: Isocitrate => Glyoxylate. Isocitrate <=> Succinate + Glyoxylate (R00479, EC 4.1.3.1). Catalysed by isocitrate/methylisocitrate lyase: ABW99_08545.
Step 5: Acetyl-CoA + Glyoxylate <=> (S)-Malate. (S)-Malate + CoA <=> Acetyl-CoA + H2O + Glyoxylate (R00472, EC 2.3.3.9). Catalysed by malate synthase: ABW99_08525.
Step 6: (S)-Malate <=> Oxaloacetate. Reaction R00342 (ABW99_10185), as in step 10 of reaction sequence 3.

[Reaction sequence 6]
Step 1: beta-D-Glucose 6-phosphate => D-Glucono-1,5-lactone 6-phosphate. Reaction R02736 (ABW99_07025, ABW99_20015), as in step 1 of reaction sequence 1.
Step 2: D-Glucono-1,5-lactone 6-phosphate => 6-Phospho-D-gluconate. Reaction R02035 (ABW99_20020), as in step 2 of reaction sequence 1.
Step 3: 6-Phospho-D-gluconate => 2-Dehydro-3-deoxy-6-phospho-D-gluconate. 6-Phospho-D-gluconate <=> 2-Dehydro-3-deoxy-6-phospho-D-gluconate + H2O (R02036, EC 4.2.1.12). Catalysed by phosphogluconate dehydratase: ABW99_20010.
Step 4: 2-Dehydro-3-deoxy-6-phospho-D-gluconate <=> D-Glyceraldehyde 3-phosphate + Pyruvate (R05605, EC 4.1.2.14). Catalysed by 2-dehydro-3-deoxyphosphogluconate aldolase / (4S)-4-hydroxy-2-oxoglutarate aldolase: ABW99_19160.

[Reaction sequence 7]
Step 1: Glycine + Lipoylprotein <=> [Protein]-S8-aminomethyldihydrolipoyllysine + CO2 (R03425, EC 1.4.4.2). Catalysed by glycine cleavage system P protein (glycine dehydrogenase): ABW99_17605.
Step 2: [Protein]-S8-aminomethyldihydrolipoyllysine + Tetrahydrofolate <=> Dihydrolipoylprotein + 5,10-Methylenetetrahydrofolate + Ammonia (R04125, EC 2.1.2.10). Catalysed by glycine cleavage system T protein (aminomethyltransferase): ABW99_17595.
Step 3: Dihydrolipoylprotein => Lipoylprotein. Dihydrolipoylprotein + NAD+ <=> Lipoylprotein + NADH + H+ (R03815, EC 1.8.1.4). Catalysed by dihydrolipoyl dehydrogenase: ABW99_03445, ABW99_03580, ABW99_03930.
Step 4: From the substrate of step 2: Glycine + Tetrahydrofolate => Ammonia + 5,10-Methylenetetrahydrofolate. Glycine + Tetrahydrofolate + NAD+ <=> 5,10-Methylenetetrahydrofolate + Ammonia + CO2 + NADH + H+ (R01221, EC 1.4.1.27). Catalysed by glycine cleavage system P protein (glycine dehydrogenase): ABW99_17605; dihydrolipoyl dehydrogenase: ABW99_03445, ABW99_03580, ABW99_03930; glycine cleavage system T protein (aminomethyltransferase): ABW99_17595; glycine cleavage system H protein: ABW99_17600.

[Reaction sequence 8]
Step 1: 3-Phospho-D-glycerate => 3-Phosphonooxypyruvate. 3-Phospho-D-glycerate + NAD+ <=> 3-Phosphonooxypyruvate + NADH + H+ (R01513, EC 1.1.1.95). Catalysed by D-3-phosphoglycerate dehydrogenase / 2-oxoglutarate reductase: ABW99_16445.
Step 2: 3-Phosphonooxypyruvate => O-Phospho-L-serine. O-Phospho-L-serine + 2-Oxoglutarate <=> 3-Phosphonooxypyruvate + L-Glutamate (R04173, EC 2.6.1.52). Catalysed by phosphoserine aminotransferase: ABW99_11140, ABW99_12620.
Step 3: O-Phospho-L-serine => L-Serine. O-Phospho-L-serine + H2O <=> L-Serine + Orthophosphate (R00582, EC 3.1.3.3). Catalysed by phosphoserine phosphatase: ABW99_03835.

[Reaction sequence 9]
Step 1: L-Serine => O-Acetyl-L-serine. L-Serine + Acetyl-CoA <=> O-Acetyl-L-serine + CoA (R00586, EC 2.3.1.30). Catalysed by serine O-acetyltransferase: ABW99_10040.
Step 2: O-Acetyl-L-serine + Hydrogen sulfide => L-Cysteine. O-Acetyl-L-serine + Hydrogen sulfide <=> L-Cysteine + Acetate (R00897, EC 2.5.1.47). Catalysed by cysteine synthase: ABW99_15450.

[Reaction sequence 10]
Step 1: Acetyl-CoA <=> Acetyl phosphate. Acetyl-CoA + Orthophosphate <=> CoA + Acetyl phosphate (R00230, EC 2.3.1.8). Catalysed by phosphate acetyltransferase: ABW99_07240.
Step 2: Acetyl phosphate <=> Acetate. ATP + Acetate <=> ADP + Acetyl phosphate (R00315, EC 2.7.2.1). Catalysed by acetate kinase: ABW99_07245.

[Reaction sequence 11 (genes listed for only part of it)]
Step 1: CO2 + D-Ribulose 1,5-bisphosphate => 3-Phospho-D-glycerate. Reaction R00024. No gene is listed for this step.
Step 2: 3-Phospho-D-glycerate <=> 3-Phospho-D-glyceroyl phosphate. Reaction R01512 (ABW99_20315), as in step 7 of reaction sequence 2.
Step 3: 3-Phospho-D-glyceroyl phosphate <=> D-Glyceraldehyde 3-phosphate. Reaction R01061 (ABW99_13620), as in step 6 of reaction sequence 2.
Step 4: D-Glyceraldehyde 3-phosphate <=> Glycerone phosphate. Reaction R01015 (ABW99_10375), as in step 5 of reaction sequence 2.
Step 5: D-Glyceraldehyde 3-phosphate + Glycerone phosphate <=> D-Fructose 1,6-bisphosphate. Reaction R01068 (ABW99_20325), as in step 4 of reaction sequence 2.
Step 6: D-Fructose 1,6-bisphosphate => D-Fructose 6-phosphate. D-Fructose 1,6-bisphosphate + H2O <=> D-Fructose 6-phosphate + Orthophosphate (R00762, EC 3.1.3.11). Catalysed by fructose-1,6-bisphosphatase I: ABW99_11675.
Step 7: D-Fructose 6-phosphate + D-Glyceraldehyde 3-phosphate <=> D-Erythrose 4-phosphate + D-Xylulose 5-phosphate. Reaction R01067 (ABW99_11845, ABW99_11865, ABW99_11870, ABW99_13625), as in step 8 of reaction sequence 1.
Step 8: D-Erythrose 4-phosphate + Glycerone phosphate => Sedoheptulose 1,7-bisphosphate. Sedoheptulose 1,7-bisphosphate <=> Glycerone phosphate + D-Erythrose 4-phosphate (R01829, EC 4.1.2.13). Catalysed by fructose-bisphosphate aldolase, class II: ABW99_20325.
Step 9: From the product of step 7: D-Erythrose 4-phosphate + D-Fructose 6-phosphate <=> Sedoheptulose 7-phosphate + D-Glyceraldehyde 3-phosphate. Reaction R08575 (ABW99_07015, ABW99_08880), as in step 7 of reaction sequence 1.
Step 10: From the product of step 8: Sedoheptulose 1,7-bisphosphate => Sedoheptulose 7-phosphate. Reaction R01845. No gene is listed for this step.
Step 11: Sedoheptulose 7-phosphate + D-Glyceraldehyde 3-phosphate <=> D-Ribose 5-phosphate + D-Xylulose 5-phosphate. Reaction R01641 (ABW99_11845, ABW99_11865, ABW99_11870, ABW99_13625), as in step 6 of reaction sequence 1.
Step 12: D-Ribose 5-phosphate <=> D-Ribulose 5-phosphate. Reaction R01056 (ABW99_08875), as in step 5 of reaction sequence 1.
Step 13: From the product of step 11: D-Xylulose 5-phosphate <=> D-Ribulose 5-phosphate. Reaction R01529 (ABW99_18735), as in step 4 of reaction sequence 1.
Step 14: D-Ribulose 5-phosphate => D-Ribulose 1,5-bisphosphate. Reaction R01523. No gene is listed for this step.

[Reaction sequence 12 (genes listed for only part of it)]
Step 1: Glycine => L-Serine. 5,10-Methylenetetrahydrofolate + Glycine + H2O <=> Tetrahydrofolate + L-Serine (R00945, EC 2.1.2.1). Catalysed by glycine hydroxymethyltransferase: glyA (ABW99_12010).
Step 2: L-Serine => Hydroxypyruvate. L-Serine + Glyoxylate <=> Hydroxypyruvate + Glycine (R00588, EC 2.6.1.45). Catalysed by alanine-glyoxylate transaminase / serine-glyoxylate transaminase / serine-pyruvate transaminase: ABW99_15260.
Step 3: Hydroxypyruvate => D-Glycerate. D-Glycerate + NAD+ <=> Hydroxypyruvate + NADH + H+ (R01388, EC 1.1.1.29). Catalysed by glycerate dehydrogenase: ABW99_11840.
Step 4: D-Glycerate => 2-Phospho-D-glycerate. D-Glycerate + ATP <=> 2-Phospho-D-glycerate + ADP (R08572, EC 2.7.1.165). Catalysed by glycerate 2-kinase: ABW99_08735.
Step 5: 2-Phospho-D-glycerate <=> Phosphoenolpyruvate. Reaction R00658 (ABW99_03165), as in step 9 of reaction sequence 2.
Step 6: Phosphoenolpyruvate => Oxaloacetate. Orthophosphate + Oxaloacetate <=> H2O + Phosphoenolpyruvate + CO2 (R00345, EC 4.1.1.31). Catalysed by phosphoenolpyruvate carboxylase: ABW99_01995.
Step 7: Oxaloacetate <=> (S)-Malate. Reaction R00342 (ABW99_10185), as in step 10 of reaction sequence 3.
Step 8: (S)-Malate => L-Malyl-CoA. Reaction R01256. No gene is listed for this step.
Step 9: L-Malyl-CoA <=> Glyoxylate. Reaction R00473. No gene is listed for this step.
Step 10: Glyoxylate => Glycine. Reaction R00588 (ABW99_15260), as in step 2 of reaction sequence 12.

[Further reactions]
  Acetyl-CoA => Malonyl-CoA. ATP + Acetyl-CoA + HCO3- <=> ADP + Orthophosphate + Malonyl-CoA (R00742, EC 6.4.1.2). Catalysed by acetyl-CoA carboxylase, biotin carboxylase subunit: ABW99_05970, ABW99_19095; acetyl-CoA carboxylase carboxyl transferase subunit alpha: ABW99_10005; acetyl-CoA carboxylase carboxyl transferase subunit beta: ABW99_10095; acetyl-CoA carboxylase biotin carboxyl carrier protein: ABW99_05965, ABW99_19100.
  3-Methylfumaryl-CoA => (3S)-Citramalyl-CoA. 3-Methylfumaryl-CoA + H2O <=> (3S)-Citramalyl-CoA (R09282, EC 4.2.1.153). Catalysed by 3-methylfumaryl-CoA hydratase: ABW99_01565, ABW99_18550.
  (S)-3-Hydroxybutanoyl-CoA <=> Acetoacetyl-CoA. (S)-3-Hydroxybutanoyl-CoA + NAD+ <=> Acetoacetyl-CoA + NADH + H+ (R01975, EC 1.1.1.35). Catalysed by 3-hydroxyacyl-CoA dehydrogenase: ABW99_06320, ABW99_13810.
  Acetoacetyl-CoA <=> Acetyl-CoA. 2 Acetyl-CoA <=> CoA + Acetoacetyl-CoA (R00238, EC 2.3.1.9). Catalysed by acetyl-CoA C-acetyltransferase: ABW99_01255, ABW99_03770, ABW99_03795, ABW99_04050, ABW99_04305, ABW99_14875.
  Pyruvate => Phosphoenolpyruvate. ATP + Pyruvate + H2O <=> AMP + Phosphoenolpyruvate + Orthophosphate (R00199, EC 2.7.9.2). Catalysed by pyruvate, water dikinase: ABW99_08270, ABW99_09645.
  Acetoacetyl-CoA <=> (R)-3-Hydroxybutanoyl-CoA. (R)-3-Hydroxybutanoyl-CoA + NADP+ <=> Acetoacetyl-CoA + NADPH + H+ (R01977, EC 1.1.1.36). Catalysed by acetoacetyl-CoA reductase: ABW99_03775, ABW99_07170.
  Glyoxylate + L-Glutamate => 2-Oxoglutarate + Glycine. Glycine + 2-Oxoglutarate <=> Glyoxylate + L-Glutamate (R00372, EC 2.6.1.44). Catalysed by alanine-glyoxylate transaminase / serine-glyoxylate transaminase / serine-pyruvate transaminase: ABW99_15260.
  Glyoxylate => Glycine. L-Alanine + Glyoxylate <=> Pyruvate + Glycine (R00369, EC 2.6.1.44). Catalysed by alanine-glyoxylate transaminase / serine-glyoxylate transaminase / serine-pyruvate transaminase: ABW99_15260.
  Acetate => Acetyl-CoA. ATP + Acetate + CoA <=> AMP + Diphosphate + Acetyl-CoA (R00235, EC 6.2.1.1). Catalysed by acetyl-CoA synthetase: ABW99_00335, ABW99_07275, ABW99_09370, ABW99_11010, ABW99_13945.
  10-Formyltetrahydrofolate => 5,10-Methenyltetrahydrofolate. 5,10-Methenyltetrahydrofolate + H2O <=> 10-Formyltetrahydrofolate + H+ (R01655, EC 3.5.4.9). Catalysed by methylenetetrahydrofolate dehydrogenase (NADP+) / methenyltetrahydrofolate cyclohydrolase: ABW99_03415.
  5,10-Methenyltetrahydrofolate => 5,10-Methylenetetrahydrofolate. 5,10-Methylenetetrahydrofolate + NADP+ <=> 5,10-Methenyltetrahydrofolate + NADPH (R01220, EC 1.5.1.5). Catalysed by methylenetetrahydrofolate dehydrogenase (NADP+) / methenyltetrahydrofolate cyclohydrolase: ABW99_03415.
  5,10-Methylenetetrahydrofolate => 5-Methyltetrahydrofolate. 5-Methyltetrahydrofolate + NAD+ <=> 5,10-Methylenetetrahydrofolate + NADH + H+ (R07168, EC 1.5.1.54). Catalysed by methylenetetrahydrofolate reductase (NADH): ABW99_16105.
  Propanoyl-CoA => Propenoyl-CoA. Electron-transferring flavoprotein + Propanoyl-CoA <=> Reduced electron-transferring flavoprotein + Propenoyl-CoA (R04432, EC 1.3.8.1). Catalysed by butyryl-CoA dehydrogenase: ABW99_14880.
  3-Oxopropanoate => Acetyl-CoA. 3-Oxopropanoate + CoA + NAD+ <=> Acetyl-CoA + CO2 + NADH + H+ (R00705, EC 1.2.1.18, 1.2.1.27). Catalysed by malonate-semialdehyde dehydrogenase (acetylating) / methylmalonate-semialdehyde dehydrogenase: ABW99_17080.
  3-Oxopropanoate => Acetyl-CoA. 3-Oxopropanoate + CoA + NADP+ <=> Acetyl-CoA + CO2 + NADPH + H+ (R00706, EC 1.2.1.18). Catalysed by malonate-semialdehyde dehydrogenase (acetylating) / methylmalonate-semialdehyde dehydrogenase: ABW99_17080.
  (S)-Malate <=> Pyruvate + CO2. (S)-Malate + NADP+ <=> Pyruvate + CO2 + NADPH + H+ (R00216, EC 1.1.1.40). Catalysed by malate dehydrogenase (oxaloacetate-decarboxylating)(NADP+): ABW99_13660, ABW99_17855.
  D-Ribose 5-phosphate <=> 5-Phospho-alpha-D-ribose 1-diphosphate. ATP + D-Ribose 5-phosphate <=> AMP + 5-Phospho-alpha-D-ribose 1-diphosphate (R01049, EC 2.7.6.1). Catalysed by ribose-phosphate pyrophosphokinase: ABW99_14365.
  2-Oxoglutarate <=> L-Glutamate. L-Glutamate + NADP+ + H2O <=> 2-Oxoglutarate + Ammonia + NADPH + H+ (R00248, EC 1.4.1.3). Catalysed by glutamate dehydrogenase (NAD(P)+): ABW99_13780.
  Pyruvate => Acetyl-CoA. Pyruvate + CoA + NAD+ <=> Acetyl-CoA + CO2 + NADH + H+ (R00209, EC 1.2.1.104). Catalysed by pyruvate dehydrogenase E1 component: ABW99_03430, ABW99_11195; dihydrolipoyl dehydrogenase: ABW99_03445, ABW99_03580, ABW99_03930; pyruvate dehydrogenase E2 component (dihydrolipoyllysine-residue acetyltransferase): ABW99_03435.
  Succinate semialdehyde <=> 4-Hydroxybutanoic acid. 4-Hydroxybutanoic acid + NAD+ <=> Succinate semialdehyde + NADH + H+ (R01644, EC 1.1.1.61). Catalysed by 4-hydroxybutyrate dehydrogenase: ABW99_06350.
  Butanoyl-CoA => Crotonoyl-CoA. Butanoyl-CoA + FAD <=> FADH2 + Crotonoyl-CoA (R01175, EC 1.3.8.1). Catalysed by butyryl-CoA dehydrogenase: ABW99_14880.
  (S)-3-Hydroxybutanoyl-CoA <=> Acetoacetyl-CoA. (S)-3-Hydroxybutanoyl-CoA + NADP+ <=> Acetoacetyl-CoA + NADPH + H+ (R01976, EC 1.1.1.157). Catalysed by 3-hydroxybutyryl-CoA dehydrogenase: ABW99_10250, ABW99_15040.
  2-Oxoglutarate => Succinyl-CoA. 2-Oxoglutarate + CoA + NAD+ <=> Succinyl-CoA + CO2 + NADH + H+ (R08549, EC 1.2.1.105). Catalysed by 2-oxoglutarate dehydrogenase E1 component: ABW99_03570, ABW99_05655; dihydrolipoyl dehydrogenase: ABW99_03445, ABW99_03580, ABW99_03930; 2-oxoglutarate dehydrogenase E2 component (dihydrolipoamide succinyltransferase): ABW99_03575.
  alpha-D-Glucose 6-phosphate <=> beta-D-Fructose 6-phosphate (R02740, EC 5.3.1.9). Catalysed by glucose-6-phosphate isomerase: ABW99_07010.
  L-Serine => Ammonia + Pyruvate. L-Serine <=> Pyruvate + Ammonia (R00220, EC 4.3.1.17, 4.3.1.19). Catalysed by L-serine dehydratase: ABW99_17610; threonine dehydratase: ABW99_01590, ABW99_03860, ABW99_13925.
  Ammonia => Carbamoyl phosphate. ATP + Ammonia + HCO3- <=> ADP + Carbamoyl phosphate + H2O (R00150, EC 2.7.2.2). Catalysed by carbamate kinase: ABW99_04135.
  Formate => CO2. Formate + NAD+ <=> H+ + CO2 + NADH (R00519, EC 1.17.1.9). Catalysed by formate dehydrogenase major subunit: ABW99_07835; formate dehydrogenase iron-sulfur subunit: ABW99_07840; formate dehydrogenase subunit delta: ABW99_07825; formate dehydrogenase subunit gamma: ABW99_07845.
  Formaldehyde => Formate. S-Formylglutathione + H2O <=> Formate + Glutathione (R00527, EC 3.1.2.12). Catalysed by S-formylglutathione hydrolase: ABW99_01160.
  Formaldehyde => Formate. S-(Hydroxymethyl)glutathione + NAD+ <=> S-Formylglutathione + NADH + H+ (R06983, EC 1.1.1.284). Catalysed by S-(hydroxymethyl)glutathione dehydrogenase / alcohol dehydrogenase: ABW99_01155, ABW99_05345.
  Links beta-D-Glucose and D-Glucono-1,5-lactone. beta-D-Glucose + NAD+ <=> D-Glucono-1,5-lactone + NADH + H+ (R01520, EC 1.1.1.47). Catalysed by glucose 1-dehydrogenase: ABW99_09330.
  Links beta-D-Glucose and D-Glucono-1,5-lactone. beta-D-Glucose + NADP+ <=> D-Glucono-1,5-lactone + NADPH + H+ (R01521, EC 1.1.1.47). Catalysed by glucose 1-dehydrogenase: ABW99_09330.

Name of this pathway: Carbon metabolism - Pandoraea thiooxydans
KEGG pathway ptx01200
Class: Pathway map

[Modules complete in this genome]
  Serine biosynthesis, glycerate-3P => serine (M00020)
  Cysteine biosynthesis, serine => cysteine (M00021)
  Citrate cycle, first carbon oxidation, oxaloacetate => 2-oxoglutarate (M00010)
  Citrate cycle, second carbon oxidation, 2-oxoglutarate => oxaloacetate (M00011)
  Glyoxylate cycle (M00012)
  Glycolysis, core module involving three-carbon compounds (M00002)
  Pentose phosphate pathway (Pentose phosphate cycle) (M00004)
  PRPP biosynthesis, ribose-5P => PRPP (M00005)
  Pentose phosphate pathway, oxidative phase, glucose-6P => ribulose-5P (M00006)
  Glycolysis (Embden-Meyerhof pathway), glucose => pyruvate (M00001)
  Pentose phosphate pathway, non-oxidative phase, fructose-6P => ribose-5P (M00007)
  Entner-Doudoroff pathway, glucose-6P => glyceraldehyde-3P + pyruvate (M00008)
  Citrate cycle (TCA cycle, Krebs cycle) (M00009)
  Glycine cleavage system (M00621)
  Phosphate acetyltransferase-acetate kinase pathway, acetyl-CoA => acetate (M00579)
  CAM (Crassulacean acid metabolism), dark (M00168)
  Pyruvate oxidation, pyruvate => acetyl-CoA (M00307)
  Methylcitrate cycle (M00982)
